CS_bin_22_pep (JianfengLiu1/Biohydrogen_GEMs_iMeta): Pyrimidine metabolism
Organism: an organism or community that the file does not name
16 reactions and 4 genes.
The model file names no subsystems; reactions are grouped by the subsystem or pathway that their identifiers have in BiGG, VMH, KEGG or MetaCyc, so a group may be only a fragment of its pathway.

reaction | equation | compartment | EC | gene rule | PMID
DATCY: DATP:cytidine 5'-phosphotransferase | Cytidine + DATP -> CMP + DADP + H+ | cytosol | 2.7.1.48 | CS_bin_22_GM000271 | -
DATUP: DATP:uridine 5'-phosphotransferase | DATP + Uridine -> DADP + H+ + UMP | cytosol | 2.7.1.48 | CS_bin_22_GM000271 | -
DCMPDA: DCMP deaminase | DCMP + H2O + H+ -> DUMP + Ammonium | cytosol | 3.5.4.12 | CS_bin_22_GM000024 or CS_bin_22_GM000100 | -
DCTCP: DCTP:cytidine 5'-phosphotransferase | Cytidine + DCTP -> CMP + DCDP + H+ | cytosol | 2.7.1.48 | CS_bin_22_GM000271 | -
DCTUP: DCTP:uridine 5'-phosphotransferase | DCTP + Uridine -> DCDP + H+ + UMP | cytosol | 2.7.1.48 | CS_bin_22_GM000271 | -
DGTCY: DGTP:cytidine 5'-phosphotransferase | Cytidine + DGTP -> CMP + DGDP + H+ | cytosol | 2.7.1.48 | CS_bin_22_GM000271 | -
DGTUP: DGTP:uridine 5'-phosphotransferase | DGTP + Uridine -> DGDP + H+ + UMP | cytosol | 2.7.1.48 | CS_bin_22_GM000271 | -
DTTGY: DTTP:cytidine 5'-phosphotransferase | Cytidine + DTTP -> CMP + DTDP + H+ | cytosol | 2.7.1.48 | CS_bin_22_GM000271 | -
DTTUP: DTTP:uridine 5'-phosphotransferase | DTTP + Uridine -> DTDP + H+ + UMP | cytosol | 2.7.1.48 | CS_bin_22_GM000271 | -
ITCY: ITP:cytidine 5'-phosphotransferase | Cytidine + ITP -> CMP + H+ + IDP | cytosol | 2.7.1.48 | CS_bin_22_GM000271 or CS_bin_22_GM000573 | -
RNTR4_2 | Reduced FMN + UTP -> DUTP + FMN C17H19N4O9P + H2O | cytosol | - | - | -
DUTCP: DUTP:cytidine 5'-phosphotransferase | Cytidine + DUTP <-> CMP + DUDP + H+ | cytosol | 2.7.1.48 | CS_bin_22_GM000271 | -
DUTUP: DUTP:uridine 5'-phosphotransferase | DUTP + Uridine -> DUDP + H+ + UMP | cytosol | 2.7.1.48 | CS_bin_22_GM000271 | -
URIK3: Uridine kinase (ITP:Uridine) | ITP + Uridine -> H+ + IDP + UMP | cytosol | 2.7.1.48 | CS_bin_22_GM000271 or CS_bin_22_GM000573 | -
UTCY: UTP:cytidine 5'-phosphotransferase | Cytidine + UTP -> CMP + H+ + UDP | cytosol | 2.7.1.48 | CS_bin_22_GM000271 | -
UTUP: UTP:uridine 5'-phosphotransferase | Uridine + UTP -> H+ + UDP + UMP | cytosol | 2.7.1.48 | CS_bin_22_GM000271 | -

Genes: CS_bin_22_GM000271, CS_bin_22_GM000024, CS_bin_22_GM000100, CS_bin_22_GM000573